One subsystem of AGORA 1.03 Clostridium cadaveris AGR2141, a genome-scale metabolic model of Clostridium cadaveris AGR2141: 5 reactions and 8 genes.

1. glutamate racemase, EC 5.1.1.3
   D-Glutamate ⇌ L-glutamate(1-)  (cytosol)
   Genes: g.208696.CDS.761 or g.208696.CDS.1794

2. Glutamine Synthetase, EC 6.3.1.2
   ATP + L-glutamate(1-) + Ammonium → ADP + L-glutamine + proton + hydrogenphosphate  (cytosol)
   Genes: g.208696.CDS.1915

3. glutaminase, EC 1.4.1.13, 1.4.7.1, 3.5.1.2
   L-glutamine + Water → L-glutamate(1-) + Ammonium  (cytosol)
   Genes: g.208696.CDS.1573 or g.208696.CDS.1732

4. Glutamate Decarboxylase, EC 4.1.1.15
   L-glutamate(1-) + proton → 4-Aminobutanoate + carbon dioxide  (cytosol)
   Genes: g.208696.CDS.3331 or g.208696.CDS.1247

5. L-Glutamate:NADP+ oxidoreductase (transaminating)
   2 L-glutamate(1-) + Nicotinamide adenine dinucleotide phosphate ⇌ 2-Oxoglutarate + L-glutamine + proton + Nicotinamide adenine dinucleotide phosphate - reduced  (cytosol)
   Genes: g.208696.CDS.407 and unknown gene

Genes: g.208696.CDS.1915, g.208696.CDS.3331, g.208696.CDS.1247, g.208696.CDS.1573, g.208696.CDS.1732, g.208696.CDS.407, g.208696.CDS.761, g.208696.CDS.1794

Subsystem: Glutamate metabolism